Lactobacillus brevis subsp gravesensis ATCC 27305 (princebaban11-AxcGod/Cognibiota_Insilico): Pyruvate metabolism
Organism: Levilactobacillus brevis
9 reactions and 19 genes.
The model file names no subsystems; reactions are grouped by the subsystem or pathway that their identifiers have in BiGG, VMH, KEGG or MetaCyc, so a group may be only a fragment of its pathway.

- 2 Ferricytochrome c + D-lactate → 2 Ferrocytochrome C + 2 H+ + Pyruvate in the cytosol. D-Lactate dehydrogenase irreversible, encoded by 525310.3.peg.108 or 525310.3.peg.1289 or 525310.3.peg.2117 or 525310.3.peg.2571.
- D-lactate + NAD+ ⇌ H+ + NADH + Pyruvate in the cytosol. D-Lactate Dehydrogenase (EC 1.1.1.28), encoded by 525310.3.peg.108 or 525310.3.peg.1289 or 525310.3.peg.2117 or 525310.3.peg.2571.
- H+ + Oxaloacetate + phosphate ⇌ CO2 + H2O + Phosphoenolpyruvate in the cytosol. Phosphoenolpyruvate carboxylase, reversible, encoded by 525310.3.peg.1959.
- Acetate + ATP-energy ⇌ Acetyl phosphate + ADP in the cytosol. Acetate kinase (EC 2.7.2.1, 2.7.2.15), encoded by 525310.3.peg.1404 or 525310.3.peg.2101.
- Acetyl-CoA + phosphate ⇌ Acetyl phosphate + CoA in the cytosol. Phosphotransacetylase (EC 2.3.1.8), encoded by 525310.3.peg.2500.
- Ethanol + NAD+ ⇌ Acetaldehyde + H+ + NADH in the cytosol. Alcohol dehydrogenase (ethanol) (EC 1.1.1.1, 1.1.1.71), encoded by 525310.3.peg.1365 or 525310.3.peg.1946 or 525310.3.peg.2395 or 525310.3.peg.2516 or 525310.3.peg.640 or 525310.3.peg.684.
- Acetaldehyde + CoA + NAD+ ⇌ Acetyl-CoA + H+ + NADH in the cytosol. Acetaldehyde dehydrogenase (acetylating) (EC 1.2.1.10), encoded by 525310.3.peg.1365.
- Acetyl-CoA + Carboxybiotin-carboxyl-carrier protein → Holocarboxylase (biotin covalent bound to Lys residue of apoC) + Malonyl-CoA in the cytosol. Acetyl-CoA carbon-dioxide ligase ADP-forming, encoded by 525310.3.peg.1862 and 525310.3.peg.1863.
- 2 Ferricytochrome c + L-lactate → 2 Ferrocytochrome C + 2 H+ + Pyruvate in the cytosol. L-Lactate dehydrogenase, irreversible, encoded by 525310.3.peg.1168 or 525310.3.peg.2710 or 525310.3.peg.767.

Genes: 525310.3.peg.108, 525310.3.peg.1289, 525310.3.peg.2117, 525310.3.peg.2571, 525310.3.peg.1959, 525310.3.peg.1862, 525310.3.peg.1863, 525310.3.peg.1404, 525310.3.peg.2101, 525310.3.peg.1365, 525310.3.peg.1946, 525310.3.peg.2395, 525310.3.peg.2516, 525310.3.peg.640, 525310.3.peg.684, 525310.3.peg.2500, 525310.3.peg.1168, 525310.3.peg.2710, 525310.3.peg.767